A KEGG organism pathway
Organism: Ectopseudomonas khazarica (Prokaryotes > Bacteria > other Gammaproteobacteria > Ectopseudomonas)
The steps and any description are KEGG's general ones. This genome's genes are matched to them by orthology.
Only part of this genome's gene assignments is listed here.

[Reaction sequence 1]
1) 3,4-Dihydroxyphenylacetate => 2-Hydroxy-5-carboxymethylmuconate semialdehyde. 3,4-Dihydroxyphenylacetate + Oxygen <=> 2-Hydroxy-5-carboxymethylmuconate semialdehyde (R03303, EC 1.13.11.15). Catalysed by 3,4-dihydroxyphenylacetate 2,3-dioxygenase: hpaD (JLK41_06105).
2) 2-Hydroxy-5-carboxymethylmuconate semialdehyde => 5-Carboxymethyl-2-hydroxymuconate. 2-Hydroxy-5-carboxymethylmuconate semialdehyde + NAD+ + H2O <=> 5-Carboxymethyl-2-hydroxymuconate + NADH + H+ (R04418, EC 1.2.1.60). Catalysed by 5-carboxymethyl-2-hydroxymuconic-semialdehyde dehydrogenase: hpaE (JLK41_06110).
3) 5-Carboxymethyl-2-hydroxymuconate <=> 5-Carboxy-2-oxohept-3-enedioate (R04379, EC 5.3.3.10). Catalysed by 5-carboxymethyl-2-hydroxymuconate isomerase: JLK41_06100, JLK41_06960.
4) 5-Carboxy-2-oxohept-3-enedioate => 2-Hydroxyhepta-2,4-dienedioate. 5-Carboxy-2-oxohept-3-enedioate <=> 2-Hydroxyhepta-2,4-dienedioate + CO2 (R04380, EC 4.1.1.68). Catalysed by 5-oxopent-3-ene-1,2,5-tricarboxylate decarboxylase / 2-hydroxyhepta-2,4-diene-1,7-dioate isomerase: JLK41_06115, JLK41_06120.
5) 2-Hydroxyhepta-2,4-dienedioate => 2-Oxohept-3-enedioate. 2-Oxohept-3-enedioate <=> 2-Hydroxyhepta-2,4-dienedioate (R04134, EC 5.3.3.-). Catalysed by 5-oxopent-3-ene-1,2,5-tricarboxylate decarboxylase / 2-hydroxyhepta-2,4-diene-1,7-dioate isomerase: JLK41_06115, JLK41_06120.

[Further reactions]
  2-Hydroxymuconate <=> gamma-Oxalocrotonate (R03966, EC 5.3.2.6). Catalysed by 4-oxalocrotonate tautomerase: JLK41_08520.
  2-Hydroxy-5-methyl-cis,cis-muconate <=> 2-Oxo-5-methyl-cis-muconate (R05389, EC 5.3.2.6). Catalysed by 4-oxalocrotonate tautomerase: JLK41_08520.
  2-Oxo-2,3-dihydrofuran-5-acetate => 3-Oxoadipate. 2-Oxo-2,3-dihydrofuran-5-acetate + H2O <=> 3-Oxoadipate (R02991, EC 3.1.1.24). Catalysed by 3-oxoadipate enol-lactonase: JLK41_06745.
  2-Carboxy-2,5-dihydro-5-oxofuran-2-acetate => 2-Oxo-2,3-dihydrofuran-5-acetate. 2-Carboxy-2,5-dihydro-5-oxofuran-2-acetate <=> 2-Oxo-2,3-dihydrofuran-5-acetate + CO2 (R03470, EC 4.1.1.44). Catalysed by 4-carboxymuconolactone decarboxylase: JLK41_04445, JLK41_05310.
  Phenol => 4-Hydroxybenzoate. 4-Hydroxybenzoate <=> Phenol + CO2 (R01238, EC 4.1.1.61). Catalysed by flavin prenyltransferase: ubiX (JLK41_21210).
  epsilon-Caprolactone => 6-Hydroxyhexanoic acid. epsilon-Caprolactone + H2O <=> 6-Hydroxyhexanoic acid (R03751, EC 3.1.1.17, 3.1.1.83). Catalysed by gluconolactonase: JLK41_17900; epsilon-lactone hydrolase: JLK41_15695.
  3,4-Dihydroxy-9,10-secoandrosta-1,3,5(10)-triene-9,17-dione => 3-Hydroxy-5,9,17-trioxo-4,5:9,10-disecoandrosta-1(10),2-dien-4-oate. 3,4-Dihydroxy-9,10-secoandrosta-1,3,5(10)-triene-9,17-dione + Oxygen <=> 3-Hydroxy-5,9,17-trioxo-4,5:9,10-disecoandrosta-1(10),2-dien-4-oate (R04597, EC 1.13.11.25). Catalysed by 3,4-dihydroxy-9,10-secoandrosta-1,3,5(10)-triene-9,17-dione 4,5-dioxygenase: JLK41_05795.
  (4R,7R)-4-Isopropenyl-7-methyl-2-oxo-oxepanone => (3R)-6-Hydroxy-3-isopropenyl-heptanoate. (4R,7R)-4-Isopropenyl-7-methyl-2-oxo-oxepanone + H2O <=> (3R)-6-Hydroxy-3-isopropenyl-heptanoate (R06390, EC 3.1.1.83). Catalysed by epsilon-lactone hydrolase: JLK41_15695.
  1-Hydroxymethylnaphthalene => 1-Naphthaldehyde. 1-Hydroxymethylnaphthalene + NAD+ <=> 1-Naphthaldehyde + NADH + H+ (R06917, EC 1.1.1.1). Catalysed by S-(hydroxymethyl)glutathione dehydrogenase / alcohol dehydrogenase: JLK41_17180; alcohol dehydrogenase, propanol-preferring: adhP (JLK41_00445).
  (2-Naphthyl)methanol => 2-Naphthaldehyde. (2-Naphthyl)methanol + NAD+ <=> 2-Naphthaldehyde + NADH + H+ (R06927, EC 1.1.1.1). Catalysed by S-(hydroxymethyl)glutathione dehydrogenase / alcohol dehydrogenase: JLK41_17180; alcohol dehydrogenase, propanol-preferring: adhP.

The pathway described above: Degradation of aromatic compounds - Ectopseudomonas khazarica
KEGG pathway pkh01220
Class: Pathway map

[Modules complete in this genome]
  Homoprotocatechuate degradation, homoprotocatechuate => 2-oxohept-3-enedioate (M00533)
